H. sapiens Recon 1 (pascalaldo/bigg_models_data): Glutathione Metabolism
Organism: Homo sapiens
11 reactions and 16 genes.

- Cys-Gly + H2O → L-Cysteine + Glycine in the cytosol. alanyl aminopeptidase (cys-gly) (EC 3.4.11.2), encoded by ANPEP.
- ATP + L-Cysteine + L-Glutamate → ADP + gamma-L-Glutamyl-L-cysteine + H+ + Phosphate in the cytosol. gamma-glutamylcysteine synthetase (EC 6.3.2.2), encoded by (GCLC) and (GCLM). PMID 7826375.
- ATP + gamma-L-Glutamyl-L-cysteine + Glycine → ADP + Reduced glutathione + H+ + Phosphate in the cytosol. glutathione synthetase (EC 6.3.2.3), encoded by GSS. PMID 14990577.
- 2 Reduced glutathione + Hydrogen peroxide ⇌ Oxidized glutathione + 2 H2O in the cytosol. glutathione peroxidase (EC 1.11.1.9), encoded by (PRDX1) or (PRDX1) or (GPX1) or (PRDX1) or (GPX4) or (PRDX2) or (GPX1) or (GPX2) or (PRDX2) or (PRDX2).
- ATP [cytosol] + Reduced glutathione [cytosol] + H2O [cytosol] ⇌ ADP [cytosol] + Reduced glutathione [mitochondria] + H+ [cytosol] + Phosphate [cytosol]. Glutathione transport into mitochondria, no gene assigned.
- 2 Reduced glutathione + Hydrogen peroxide ⇌ Oxidized glutathione + 2 H2O in the mitochondria. glutathione peroxidase, mitochondria (EC 1.11.1.9), encoded by (GPX4) or (PRDX3) or (PRDX3). PMID 12427732.
- L-Alanine [cytosol] + Reduced glutathione [cytosol] → Cys-Gly [extraorganism] + 5-L-Glutamyl-L-alanine [extraorganism]. g-glutamyltransferase (e) (EC 2.3.2.2), encoded by (GGT1) or (GGT1) or (GGT3P) or (GGT1). PMID 15469854.
- Cys-Gly + H2O → L-Cysteine + Glycine in the extraorganism. alanyl aminopeptidase (cys-gly) (e) (EC 3.4.11.2), encoded by ANPEP.
- 5-L-Glutamyl-L-alanine [extraorganism] → 5-Oxoproline [cytosol] + L-Alanine [cytosol]. gamma-glutamylcyclotransferase (EC 2.3.2.4), encoded by GGCT. PMID 2570694.
- 5-Oxoproline + ATP + 2 H2O → ADP + L-Glutamate + H+ + Phosphate in the cytosol. _5-Oxoproline amidohydrolase (ATP-hydrolysing) (ir) (EC 3.5.2.9), encoded by OPLAH.
- 2 Reduced glutathione + Hydrogen peroxide ⇌ Oxidized glutathione + 2 H2O in the extraorganism. glutathione peroxidase (e) (EC 1.11.1.9), encoded by (GPX6) or (GPX3). PMID 3619451.